One carbon pool by folate - Candidatus Kinetoplastidibacterium blastocrithidiae TCC012E
KEGG pathway kbt00670
Organism: Candidatus Kinetoplastidibacterium blastocrithidiae TCC012E (Prokaryotes > Bacteria > Betaproteobacteria > Kinetoplastidibacterium)
Genes are placed on KEGG's reference pathway by orthology. The organism may not use every step.
Class: Metabolism > Metabolism of cofactors and vitamins

## C1-unit interconversion, prokaryotes (module M00140, partly present)
1. Tetrahydrofolate <=> 5,10-Methylenetetrahydrofolate. 5,10-Methylenetetrahydrofolate + Glycine + H2O <=> Tetrahydrofolate + L-Serine (R00945, EC 2.1.2.1). Catalysed by glycine hydroxymethyltransferase: BCUE_0023.
2. 5,10-Methylenetetrahydrofolate <=> 5,10-Methenyltetrahydrofolate. 5,10-Methylenetetrahydrofolate + NADP+ <=> 5,10-Methenyltetrahydrofolate + NADPH (R01220, EC 1.5.1.5). Catalysed by methylenetetrahydrofolate dehydrogenase (NADP+) / methenyltetrahydrofolate cyclohydrolase: BCUE_0534.
3. 5,10-Methenyltetrahydrofolate <=> 10-Formyltetrahydrofolate. 5,10-Methenyltetrahydrofolate + H2O <=> 10-Formyltetrahydrofolate + H+ (R01655, EC 3.5.4.9). Catalysed by methylenetetrahydrofolate dehydrogenase (NADP+) / methenyltetrahydrofolate cyclohydrolase: BCUE_0534.
4. 10-Formyltetrahydrofolate <=> Tetrahydrofolate. Reaction R00943. No gene is listed for this step.

## Further reactions
- L-Methionine => S-Adenosyl-L-methionine. Orthophosphate + Diphosphate + S-Adenosyl-L-methionine <=> ATP + L-Methionine + H2O (R00177, EC 2.5.1.6). Catalysed by S-adenosylmethionine synthetase: BCUE_0116.
- 5,10-Methylenetetrahydrofolate <=> Dihydrofolate. dUMP + 5,10-Methylenetetrahydrofolate <=> Dihydrofolate + dTMP (R02101, EC 2.1.1.45). Catalysed by thymidylate synthase: BCUE_0312.
- Dihydrofolate <=> Tetrahydrofolate. Tetrahydrofolate + NAD+ <=> Dihydrofolate + NADH + H+ (R00936, EC 1.5.1.3). Catalysed by dihydrofolate reductase: BCUE_0311.
- Dihydrofolate <=> Tetrahydrofolate. Tetrahydrofolate + NADP+ <=> Dihydrofolate + NADPH + H+ (R00939, EC 1.5.1.3). Catalysed by dihydrofolate reductase: BCUE_0311.
- Folinic acid => 5,10-Methenyltetrahydrofolate. ATP + Folinic acid + H+ <=> ADP + Orthophosphate + 5,10-Methenyltetrahydrofolate (R02301, EC 6.3.3.2). Catalysed by 5-formyltetrahydrofolate cyclo-ligase: BCUE_0114.
- 5,10-Methenyltetrahydrofolate => Tetrahydrofolate. 5'-Phosphoribosylglycinamide + 5,10-Methenyltetrahydrofolate + H2O <=> 5'-Phosphoribosyl-N-formylglycinamide + Tetrahydrofolate (R04326, EC 2.1.2.2). Catalysed by phosphoribosylglycinamide formyltransferase 1: BCUE_0468.
- 10-Formyltetrahydrofolate <=> Tetrahydrofolate. 10-Formyltetrahydrofolate + 5'-Phosphoribosylglycinamide <=> Tetrahydrofolate + 5'-Phosphoribosyl-N-formylglycinamide (R04325, EC 2.1.2.2). Catalysed by phosphoribosylglycinamide formyltransferase 1: BCUE_0468.
- 10-Formyltetrahydrofolate <=> Tetrahydrofolate. 10-Formyltetrahydrofolate + 1-(5'-Phosphoribosyl)-5-amino-4-imidazolecarboxamide <=> Tetrahydrofolate + 1-(5'-Phosphoribosyl)-5-formamido-4-imidazolecarboxamide (R04560, EC 2.1.2.3). Catalysed by phosphoribosylaminoimidazolecarboxamide formyltransferase / IMP cyclohydrolase: BCUE_0825.
- Folate => Tetrahydrofolate. Tetrahydrofolate + 2 NAD+ <=> Folate + 2 NADH + 2 H+ (R00937, EC 1.5.1.3). Catalysed by dihydrofolate reductase: BCUE_0311.
- Folate => Tetrahydrofolate. Tetrahydrofolate + 2 NADP+ <=> Folate + 2 NADPH + 2 H+ (R00940, EC 1.5.1.3). Catalysed by dihydrofolate reductase: BCUE_0311.
- Folate <=> Dihydrofolate. Dihydrofolate + NAD+ <=> Folate + NADH + H+ (R02235, EC 1.5.1.3). Catalysed by dihydrofolate reductase: BCUE_0311.
- Folate <=> Dihydrofolate. Dihydrofolate + NADP+ <=> Folate + NADPH + H+ (R02236, EC 1.5.1.3). Catalysed by dihydrofolate reductase: BCUE_0311.

## Other genes on the map
- BCUE_0538: dihydrolipoamide dehydrogenase [K00382; EC 1.8.1.4]
- BCUE_0700: dihydrolipoamide dehydrogenase [K00382; EC 1.8.1.4]
